One subsystem of KBase model GCF_000007745.1, a genome-scale metabolic model of [Mannheimia] succiniciproducens MBEL55E: 17 reactions and 24 genes.
The model file names no subsystems; reactions are grouped by the subsystem or pathway that their identifiers have in BiGG, VMH, KEGG or MetaCyc, so a group may be only a fragment of its pathway.

1. ATP:oxaloacetate carboxy-lyase (transphosphorylating;phosphoenolpyruvate-forming), EC 4.1.1.49
   ATP + Oxaloacetate -> ADP + CO2 + Phosphoenolpyruvate  (cytosol)
   Genes: MS_RS10420

2. ATP:pyruvate 2-O-phosphotransferase, EC 2.7.1.40
   ATP + Pyruvate <-> ADP + Phosphoenolpyruvate + H+  (cytosol)
   Genes: MS_RS05495

3. 2-phospho-D-glycerate hydro-lyase (phosphoenolpyruvate-forming), EC 4.2.1.11
   2-Phospho-D-glycerate <-> H2O + Phosphoenolpyruvate  (cytosol)
   Genes: MS_RS01165

4. D-Glyceraldehyde-3-phosphate:NAD+ oxidoreductase(phosphorylating), EC 1.2.1.12, 1.2.1.59
   NAD + Phosphate + Glyceraldehyde3-phosphate <-> NADH + H+ + 1,3-Bisphospho-D-glycerate  (cytosol)
   Genes: MS_RS07965

5. ATP:3-phospho-D-glycerate 1-phosphotransferase, EC 2.7.2.3
   ATP + 3-Phosphoglycerate <-> ADP + 1,3-Bisphospho-D-glycerate  (cytosol)
   Genes: MS_RS01115

6. 3-Phospho-D-glyceroyl phosphate phosphohydrolase, EC 3.6.1.7
   H2O + 1,3-Bisphospho-D-glycerate -> Phosphate + H+ + 3-Phosphoglycerate  (cytosol)
   Genes: MS_RS03930

7. 2-Phospho-D-glycerate 2,3-phosphomutase, EC 5.4.2.1, 5.4.2.11, 5.4.2.12
   2-Phospho-D-glycerate <-> 3-Phosphoglycerate  (cytosol)
   Genes: MS_RS10545

8. D-glyceraldehyde-3-phosphate aldose-ketose-isomerase, EC 5.3.1.1
   Glyceraldehyde3-phosphate <-> Glycerone-phosphate  (cytosol)
   Genes: MS_RS01485 and MS_RS01725

9. glycogen synthase (ADPGlc), EC 2.4.1.21
   ADPglucose + glycogen(n-1) <-> ADP + Glycogen  (cytosol)
   Genes: MS_RS05155

10. acetyl-CoA:enzyme N6-(dihydrolipoyl)lysine S-acetyltransferase, EC 2.3.1.12
   Acetyl-CoA + Dihydrolipoamide <-> CoA + S-Acetyldihydrolipoamide  (cytosol)
   Genes: MS_RS06115

11. 2-(alpha-Hydroxyethyl)thiamine diphosphate:lipoamide, EC 1.2.4.1
   Lipoamide + 2-Hydroxyethyl-ThPP <-> TPP + S-Acetyldihydrolipoamide  (cytosol)
   Genes: MS_RS06120

12. pyruvate:thiamin diphosphate acetaldehydetransferase (decarboxylating), EC 1.2.4.1, 2.2.1.6, 4.1.1.1
   Pyruvate + TPP + H+ -> CO2 + 2-Hydroxyethyl-ThPP  (cytosol)
   Genes: (MS_RS10115 and MS_RS06040 and MS_RS10120 and MS_RS06045) or MS_RS06120

13. Ethanol:NAD+ oxidoreductase, EC 1.1.1.1, 1.1.1.71
   NAD + Ethanol <-> NADH + H+ + Acetaldehyde  (cytosol)
   Genes: MS_RS00320 and MS_RS09970 and MS_RS08270

14. Acetaldehyde:NAD+ oxidoreductase, EC 1.2.1.3, 1.2.1.5
   H2O + NAD + Acetaldehyde -> NADH + Acetate + 2 H+  (cytosol)
   Genes: MS_RS09690 and MS_RS07065

15. alpha-D-Glucose 6-phosphate ketol-isomerase, EC 5.1.3.15, 5.3.1.9
   D-glucose-6-phosphate <-> beta-D-Glucose 6-phosphate  (cytosol)
   Genes: MS_RS05415

16. beta-D-Glucose 6-phosphate ketol-isomerase, EC 5.3.1.9
   beta-D-Glucose 6-phosphate <-> D-fructose-6-phosphate  (cytosol)
   Genes: MS_RS05415

17. D-glucose 1-epimerase, EC 5.1.3.3
   D-Glucose <-> beta-D-Glucose  (cytosol)
   Genes: MS_RS03000 and MS_RS06235

Subsystem: Glycolysis / Gluconeogenesis